One subsystem of KBase model GCF_000507245.1, a genome-scale metabolic model of Salinispira pacifica: 9 reactions and 10 genes.
The model file names no subsystems; reactions are grouped by the subsystem or pathway that their identifiers have in BiGG, VMH, KEGG or MetaCyc, so a group may be only a fragment of its pathway.

1. phosphate:oxaloacetate carboxy-lyase (adding phosphate;phosphoenolpyruvate-forming), EC 4.1.1.31
   Phosphate + Oxaloacetate + H+ ⇌ H2O + CO2 + Phosphoenolpyruvate  (cytosol)
   Genes: L21SP2_RS12300
   KEGG R00345

2. ATP:pyruvate,phosphate phosphotransferase, EC 2.7.9.1
   ATP + Phosphate + Pyruvate ⇌ PPi + AMP + Phosphoenolpyruvate + 2 H+  (cytosol)
   Genes: L21SP2_RS04355 and L21SP2_RS11090
   KEGG R00206

3. oxaloacetate carboxy-lyase (pyruvate-forming), EC 1.1.1.38, 1.1.1.40, 4.1.1.112
   Oxaloacetate + H+ → CO2 + Pyruvate  (cytosol)
   Genes: L21SP2_RS13225
   KEGG R00217

4. (R)-Lactate:ferricytochrome-c 2-oxidoreductase, EC 1.1.2.4
   2 Cytochrome c3+ + D-Lactate ⇌ Pyruvate + 2 H+ + 2 Cytochrome c2+  (cytosol)
   Genes: L21SP2_RS13640
   KEGG R00197

5. ATP:pyruvate,water phosphotransferase, EC 2.7.9.2
   H2O + ATP + Pyruvate → Phosphate + AMP + Phosphoenolpyruvate + 3 H+  (cytosol)
   Genes: L21SP2_RS13725
   KEGG R00199

6. (R)-Lactate:NAD+ oxidoreductase, EC 1.1.1.28
   NAD + D-Lactate ⇌ NADH + Pyruvate + H+  (cytosol)
   Genes: L21SP2_RS13640
   KEGG R00704

7. Acetyl-CoA:formate C-acetyltransferase, EC 2.3.1.54
   Acetyl-CoA + Formate ⇌ CoA + Pyruvate  (cytosol)
   Genes: L21SP2_RS09525 or L21SP2_RS09520
   KEGG R00212

8. (S)-malate:NAD+ oxidoreductase (decarboxylating), EC 1.1.1.38, 1.1.1.39
   NAD + L-Malate → NADH + CO2 + Pyruvate  (cytosol)
   Genes: L21SP2_RS12380
   KEGG R00214

9. (R)-S-Lactoylglutathione hydrolase, EC 3.1.2.6
   H2O + (R)-S-Lactoylglutathione → GSH + H+ + D-Lactate  (cytosol)
   Genes: L21SP2_RS13315
   KEGG R01736

Subsystem: Pyruvate metabolism